SRR9274695.asm1 (Gibbons-Lab/2021_microbiome_course_data): Lipids
Organism: an organism or community that the file does not name
6 reactions and 8 genes.
The model file names no subsystems; reactions are grouped by the subsystem or pathway that their identifiers have in BiGG, VMH, KEGG or MetaCyc, so a group may be only a fragment of its pathway.

- Decanoyl CoA + NAD+ ⇌ Trans-Dec-2-enoyl-CoA + H+ + NADH in the cytosol. Acyl CoA dehydrogenase  decanoyl CoA (EC 1.3.99.3), encoded by k141_334_21. MetaNetX MNXR95312.
- Dodecanoyl CoA n C120CoA + NAD+ ⇌ H+ + NADH + Trans Dodec 2 enoyl CoA in the cytosol. Acyl CoA dehydrogenase  dodecanoyl CoA, encoded by k141_334_21. MetaNetX MNXR95314.
- (S)-3-Hydroxydodecanoyl-CoA ⇌ H2O + Trans Dodec 2 enoyl CoA in the cytosol. 3 hydroxyacyl CoA dehydratase  3 hydroxydodecanoyl CoA (EC 4.2.1.17, 4.2.1.74), encoded by k141_55_16. Rhea 31075, 31076; KEGG R04170; MetaNetX MNXR97890.
- NAD+ + Palmitoyl-CoA (n-C16:0CoA) ⇌ H+ + Trans-Hexadec-2-enoyl-CoA + NADH in the cytosol. Acyl-CoA dehydrogenase (hexadecanoyl-CoA), encoded by k141_334_21. Rhea 46072, 46073; MetaNetX MNXR95316.
- S 3 Hydroxybutyryl CoA ⇌ Crotonoyl-CoA + H2O in the cytosol. 3 hydroxyacyl CoA dehydratase  3 hydroxybutanoyl CoA (EC 4.2.1.150, 4.2.1.17, 4.2.1.55), encoded by k141_55_16. Rhea 26558, 26559; KEGG R03026; MetaNetX MNXR97883.
- Acetyl-CoA + 17 H+ + 6 Malonyl CoA + 12 NADPH → 6 CO2 + 7 CoA + 5 H2O + 12 NADP+ + Tetradecanoate (n-C14:0) in the cytosol. B-ketoacyl synthetase (n-C14:0) (EC 2.3.1.41), encoded by (k141_101_30 and k141_284_86 and k141_326_26 and k141_45_43) or (k141_101_30 and k141_167_18 and k141_1_4 and k141_326_26 and k141_45_43). MetaNetX MNXR100917.

Genes: k141_334_21, k141_55_16, k141_101_30, k141_284_86, k141_326_26, k141_45_43, k141_167_18, k141_1_4